One subsystem of Model Exported from COBRA Toolbox (hongzhonglu/yeast_GEM_multi_omics_analysis), a genome-scale metabolic model of Saccharomyces cerevisiae S288C: 7 reactions and 3 genes.

1. catalase
   2 hydrogen peroxide => 2 H2O + oxygen  (cytoplasm)
   Genes: CTT1
   Note: KEGG ID curated (PR #220)

2. isocitrate lyase
   isocitrate => glyoxylate + succinate  (cytoplasm)
   Genes: ICL1

3. Glycolate:NAD+ oxidoreductase
   NAD + glycolate <=> glyoxylate + H+ + NADH  (cytoplasm)
   Genes: GOR1
   Note: added after new annotation (PR #142)

4. 3-oxalomalate glyoxylate-lyase (oxaloacetate-forming)
   3-oxalomalate(3-) <=> glyoxylate + oxaloacetate  (cytoplasm)

5. seed:rxn00681
   CoA + H+ + 2-hydroxyglutarate <=> glyoxylate + H2O + propionyl-CoA  (cytoplasm)
   Note: metabolites observed in metabolomics data (PR #156) | model.S(400,3932) curated (PR #222) | model.S(601,3932) curated (PR #222) | model.S(610,3932) curated (PR #222)

6. malate/beta-methylmalate synthase
   glyoxylate + H2O + propionyl-CoA => CoA + H+ + (2R,3S)-3-methylmalate  (cytoplasm)
   Note: metabolites observed in metabolomics data (PR #156)

7. 2-phosphoglycolate phosphohydrolase
   H2O + 2-phosphoglycolate => phosphate + glycolate  (cytoplasm)

Subsystem: Glyoxylate and dicarboxylate metabolism